# Glyoxylate and dicarboxylate metabolism - Bacillus velezensis SQR9
KEGG pathway bamy00630
Organism: Bacillus velezensis SQR9 (Prokaryotes > Bacteria > Bacilli > Bacillus)
Projected from a reference pathway through KEGG orthologs, so not all of it need apply to this organism.
Class: Metabolism > Carbohydrate metabolism

[Glyoxylate cycle (module M00012, partly present)]
(1) Acetyl-CoA + Oxaloacetate <=> Citrate. Citrate + CoA <=> Acetyl-CoA + H2O + Oxaloacetate (R00351, EC 2.3.3.1, 2.3.3.5). Catalysed by citrate synthase: citA (V529_09050), mmgD (V529_25150); 2-methylcitrate synthase: citZ (V529_29060).
(2) Citrate <=> cis-Aconitate. Citrate <=> cis-Aconitate + H2O (R01325, EC 4.2.1.3). Catalysed by aconitate hydratase A / 2-methylisocitrate dehydratase: citB (V529_17490).
(3) cis-Aconitate <=> Isocitrate. Isocitrate <=> cis-Aconitate + H2O (R01900, EC 4.2.1.3). Catalysed by aconitate hydratase A / 2-methylisocitrate dehydratase: citB.
(4) Isocitrate => Glyoxylate. Reaction R00479. No gene is listed for this step.
(5) Acetyl-CoA + Glyoxylate => (S)-Malate. Reaction R00472 or R00473 then R10612. No gene is listed for this step.
(6) (S)-Malate <=> Oxaloacetate. (S)-Malate + NAD+ <=> Oxaloacetate + NADH + H+ (R00342, EC 1.1.1.37). Catalysed by malate dehydrogenase: mdh (V529_29040).

[Further reactions]
- Acetyl-CoA => Acetoacetyl-CoA. 2 Acetyl-CoA <=> CoA + Acetoacetyl-CoA (R00238, EC 2.3.1.9). Catalysed by acetyl-CoA C-acetyltransferase: yhfS (V529_09950), mmgA (V529_25180).
- (2S)-Ethylmalonyl-CoA <=> (2R)-Ethylmalonyl-CoA (R09979, EC 5.1.99.1). Catalysed by methylmalonyl-CoA/ethylmalonyl-CoA epimerase: yqjC (V529_24950).
- Propanoyl-CoA => (S)-Methylmalonyl-CoA. ATP + Propanoyl-CoA + HCO3- <=> ADP + Orthophosphate + (S)-Methylmalonyl-CoA (R01859, EC 6.4.1.3). Catalysed by propionyl-CoA carboxylase beta subunit: V529_24940.
- (S)-Methylmalonyl-CoA => (R)-Methylmalonyl-CoA. (R)-Methylmalonyl-CoA <=> (S)-Methylmalonyl-CoA (R02765, EC 5.1.99.1). Catalysed by methylmalonyl-CoA/ethylmalonyl-CoA epimerase: yqjC.
- Glycolate + Oxygen <=> Glyoxylate + Hydrogen peroxide (R00475, EC 1.1.3.15). Catalysed by glycolate dehydrogenase FAD-linked subunit: ysfC (V529_28620); glycolate dehydrogenase iron-sulfur subunit: ysfD (V529_28630).
- Hydrogen peroxide => Oxygen. 2 Hydrogen peroxide <=> Oxygen + 2 H2O (R00009, EC 1.11.1.6). Catalysed by catalase: katA (V529_08410), katX (V529_38670), katE (V529_38930).
- Glyoxylate + L-Glutamate => 2-Oxoglutarate + Glycine. Glycine + 2-Oxoglutarate <=> Glyoxylate + L-Glutamate (R00372, EC 2.6.1.-). Catalysed by 2-aminoadipate transaminase: V529_34110.
- Glyoxylate => Glycine. L-Alanine + Glyoxylate <=> Pyruvate + Glycine (R00369, EC 2.6.1.-). Catalysed by 2-aminoadipate transaminase: V529_34110.
- Glycine => L-Serine. 5,10-Methylenetetrahydrofolate + Glycine + H2O <=> Tetrahydrofolate + L-Serine (R00945, EC 2.1.2.1). Catalysed by glycine hydroxymethyltransferase: glyA (V529_36760).
- Hydroxypyruvate => D-Glycerate. D-Glycerate + NAD+ <=> Hydroxypyruvate + NADH + H+ (R01388, EC 1.1.1.81). Catalysed by glyoxylate/hydroxypyruvate/2-ketogluconate reductase: yvcT (V529_34600).
- Hydroxypyruvate => D-Glycerate. D-Glycerate + NADP+ <=> Hydroxypyruvate + NADPH + H+ (R01392, EC 1.1.1.79, 1.1.1.81). Catalysed by glyoxylate/hydroxypyruvate/2-ketogluconate reductase: yvcT.
- Glycine => Ammonia. Glycine + Tetrahydrofolate + NAD+ <=> 5,10-Methylenetetrahydrofolate + Ammonia + CO2 + NADH + H+ (R01221, EC 1.4.1.27). Catalysed by glycine cleavage system P protein (glycine dehydrogenase) subunit 1: gcvPA (V529_25630); glycine cleavage system P protein (glycine dehydrogenase) subunit 2: gcvPB (V529_25620); dihydrolipoyl dehydrogenase: acoL (V529_07760), pdhD (V529_14020), lpdV (V529_25070); glycine cleavage system T protein (aminomethyltransferase): gcvT (V529_25640); glycine cleavage system H protein: gcvH (V529_32490).
- Oxalate => Formate. Oxalate <=> Formate + CO2 (R00522, EC 4.1.1.2). Catalysed by oxalate decarboxylase: oxdC1 (V529_23340), oxdC (V529_33010).
- Formate <=> CO2. Formate + NAD+ <=> H+ + CO2 + NADH (R00519, EC 1.17.1.9). Catalysed by formate dehydrogenase major subunit: yjgC (V529_11700), yrhE (V529_27160).
- Glycolate <=> Glyoxylate. Glycolate + NADP+ <=> Glyoxylate + NADPH + H+ (R00465, EC 1.1.1.79). Catalysed by glyoxylate/hydroxypyruvate/2-ketogluconate reductase: yvcT.
- Glycolate => Glyoxylate. Glycolate + Acceptor <=> Glyoxylate + Reduced acceptor (R00476, EC 1.1.99.14). Catalysed by glycolate dehydrogenase FAD-linked subunit: ysfC; glycolate dehydrogenase iron-sulfur subunit: ysfD.
- L-Glutamate => L-Glutamine. ATP + L-Glutamate + Ammonia <=> ADP + Orthophosphate + L-Glutamine (R00253, EC 6.3.1.2). Catalysed by glutamine synthetase: glnA (V529_16900).
- D-Glycerate => 2-Phospho-D-glycerate. D-Glycerate + ATP <=> 2-Phospho-D-glycerate + ADP (R08572, EC 2.7.1.165). Catalysed by glycerate 2-kinase: glxK (V529_00140).
- Acetate => Acetyl-CoA. ATP + Acetate + CoA <=> AMP + Diphosphate + Acetyl-CoA (R00235, EC 6.2.1.1). Catalysed by acetyl-CoA synthetase: ytcI (V529_29390), acsA (V529_29640).
- 4-Hydroxy-2-oxoglutarate <=> Pyruvate + Glyoxylate (R00470, EC 4.1.3.42). Catalysed by 2-dehydro-3-deoxyphosphogluconate aldolase / (4S)-4-hydroxy-2-oxoglutarate aldolase: kdgA (V529_17660).
- N-Formylderivatives => Formate. 10-Formyltetrahydrofolate + H2O <=> Formate + Tetrahydrofolate (R00944, EC 3.5.1.10). Catalysed by formyltetrahydrofolate deformylase: purU (V529_12400).

[Compounds on the reference map, across all species]
Oxygen; CO2; Ammonia; Pyruvate; Acetyl-CoA; L-Glutamate; 2-Oxoglutarate; Hydrogen peroxide; Acetate; Oxaloacetate; Glycine; Succinate; Glyoxylate; L-Aspartate; Formate; L-Glutamine; L-Serine; Succinyl-CoA; Propanoyl-CoA; Glycerone phosphate; Butanoyl-CoA; (S)-Malate; Citrate; Glycolate; Hydroxypyruvate; 3-Phospho-D-glycerate; Oxalate; D-Glycerate; Glycolaldehyde; Isocitrate; Oxalyl-CoA; Acetoacetyl-CoA; cis-Aconitate; meso-Tartaric acid; 2-Phospho-D-glycerate; (S)-Methylmalonyl-CoA; Formyl-CoA; Crotonoyl-CoA; Pentanoyl-CoA; (R,R)-Tartaric acid; Dihydroxyfumarate; 2-Phosphoglycolate; 4-Hydroxy-2-oxoglutarate; 2-Hydroxy-3-oxopropanoate; D-Ribulose 1,5-bisphosphate; (R)-Methylmalonyl-CoA; Ethylene glycol; Mesaconate; 3-Ethylmalate; 3-Oxalomalate; 3-Propylmalate; Formyl phosphate; 2-Hydroxy-3-oxoadipate; 2-Hydroxy-3-oxosuccinate; trans-2,3-Epoxysuccinate; (R)-3-Hydroxybutanoyl-CoA; L-threo-3-Methylaspartate; L-Malyl-CoA; Iminoaspartate; L-erythro-3-Methylmalyl-CoA; 2-Methylfumaryl-CoA; N-Formylderivatives; (2S)-Ethylmalonyl-CoA; (2S)-Methylsuccinyl-CoA; D-erythro-3-Hydroxyaspartate; (2R)-Ethylmalonyl-CoA; D-Ribulose 1-phosphate

[Modules complete in this genome]
- Glycine cleavage system (M00621)

[Related pathways]
- Glycolysis / Gluconeogenesis; Citrate cycle (TCA cycle); Pentose phosphate pathway; Ascorbate and aldarate metabolism; Fatty acid degradation; Purine metabolism; Alanine, aspartate and glutamate metabolism; Glycine, serine and threonine metabolism; Cysteine and methionine metabolism; Pyruvate metabolism; Carbon fixation by Calvin cycle; Vitamin B6 metabolism; Nitrogen metabolism
